Organism: Saccharomyces cerevisiae S288C
Source: YMDB

Proteins:
Probable 1-acyl-sn-glycerol-3-phosphate acyltransferase (SLC1, YDL052C, P33333); Glycerol-3-phosphate O-acyltransferase 1 (GPT1, YBL011W, P32784); Glycerol-3-phosphate O-acyltransferase 2 (GPT2, YKR067W, P36148); Lysophospholipid acyltransferase (ALE1, YOR175C, Q08548); CDP-diacylglycerol--glycerol-3-phosphate 3-phosphatidyltransferase (PGS1, YCL004W, P25578); Phosphatidate cytidylyltransferase (CDS1, YBR029C, P38221); Cardiolipin synthase (CRD1, YDL142C, Q07560); Lipase 5 (TGL5, YOR081C, Q12043); Lipase 4 (TGL4, YKR089C, P36165); Phosphatidylglycerophosphatase GEP4, mitochondrial (GEP4, YHR100C, P38812); Taz1p (N1NWI7); Cld1p (N1P9W4); Mitochondrial distribution and morphology protein 35 (MDM35, YKL053C-A, O60200); Mitochondrial distribution and morphology protein 10 (MDM10, YAL010C, P18409); Maintenance of mitochondrial morphology protein 1 (MMM1, YLL006W, P41800); Mitochondrial distribution and morphology protein 34 (MDM34, YGL219C, P53083); Phosphatidate cytidylyltransferase, mitochondrial (TAM41, YGR046W, P53230); Protein UPS1, mitochondrial (UPS1, YLR193C, Q05776); Lysophosphatidic acid:oleoyl-CoA acyltransferase 1 (LOA1, YPR139C, Q06508); Mitochondrial distribution and morphology protein 12 (MDM12, YOL009C, Q92328)

Metabolites:
Coenzyme A; Glycerol 3-phosphate; Pyrophosphate; LPA(16:0/0:0); Cytidine triphosphate; Palmityl-CoA; Dihydroxyacetone phosphate; Cytidine monophosphate; NADPH; NADP; hexadec-2-enoyl-CoA; palmitoyl-CoA; hydron; water; phosphate; PA(16:0/16:1(9Z)); CL(14:0/15:1(11Z)/20:1(13Z)/23:1(11Z)); 1-MLCL(0:0/16:0/16:0/16:0); 2-MLCL(16:0/16:0/16:0/0:0); CDP-DG(14:0/15:1(11Z)); CDP-DG(20:1(13Z)/23:1(11Z)); PA(14:0/15:1(11Z)); PGP(16:0/16:0); PG(16:0/16:0); Glycerone phosphate

Reactions of these enzymes among the pathway's metabolites:
1. PA(14:0/15:1(11Z)) + Hydrogen Ion + Cytidine triphosphate => Pyrophosphate + CDP-DG(14:0/15:1(11Z)); enzyme: Phosphatidate cytidylyltransferase (CDS1), Phosphatidate cytidylyltransferase, mitochondrial (TAM41)
2. CDP-DG(14:0/15:1(11Z)) + Glycerol 3-phosphate => PGP(16:0/16:0) + Hydrogen Ion + Cytidine monophosphate; enzyme: CDP-diacylglycerol--glycerol-3-phosphate 3-phosphatidyltransferase (PGS1)
3. PGP(16:0/16:0) + water => phosphate + PG(16:0/16:0); enzyme: Phosphatidylglycerophosphatase GEP4, mitochondrial (GEP4)
4. PG(16:0/16:0) + CDP-DG(20:1(13Z)/23:1(11Z)) => Cytidine monophosphate + Hydrogen Ion + CL(14:0/15:1(11Z)/20:1(13Z)/23:1(11Z)); enzyme: Cardiolipin synthase (CRD1)
5. CL(14:0/15:1(11Z)/20:1(13Z)/23:1(11Z)) => 1-MLCL(0:0/16:0/16:0/16:0); enzyme: Cld1p (N1P9W4)
6. 2-MLCL(16:0/16:0/16:0/0:0) => CL(14:0/15:1(11Z)/20:1(13Z)/23:1(11Z)); enzyme: Taz1p (N1NWI7)

Pathway: Cardiolipin Biosynthesis CL(14:0/15:1(11Z)/20:1(13Z)/23:1(11Z)) (PW008866)